Carbon metabolism - Streptomyces sp. SAT1
KEGG pathway strt01200
Organism: Streptomyces sp. SAT1 (Prokaryotes > Bacteria > Actinomycetota > Streptomyces)
Derived from the reference map by orthology, which does not show that the pathway is active here.
Class: Pathway map

Pentose phosphate pathway (Pentose phosphate cycle) (module M00004, complete in this genome)
Step 1: beta-D-Glucose 6-phosphate => D-Glucono-1,5-lactone 6-phosphate. beta-D-Glucose 6-phosphate + NADP+ <=> D-Glucono-1,5-lactone 6-phosphate + NADPH + H+ (R02736, EC 1.1.1.363, 1.1.1.49). Catalysed by glucose-6-phosphate 1-dehydrogenase: A8713_07155, A8713_26890. Alternatively: beta-D-Glucose 6-phosphate + NAD+ <=> D-Glucono-1,5-lactone 6-phosphate + NADH + H+ (R10907, EC 1.1.1.363). Catalysed by glucose-6-phosphate 1-dehydrogenase: A8713_07155, A8713_26890.
Step 2: D-Glucono-1,5-lactone 6-phosphate => 6-Phospho-D-gluconate. D-Glucono-1,5-lactone 6-phosphate + H2O <=> 6-Phospho-D-gluconate (R02035, EC 3.1.1.31). Catalysed by 6-phosphogluconolactonase: A8713_07165; 6-phosphogluconolactonase: A8713_29155.
Step 3: 6-Phospho-D-gluconate => D-Ribulose 5-phosphate. 6-Phospho-D-gluconate + NADP+ <=> D-Ribulose 5-phosphate + CO2 + NADPH + H+ (R01528, EC 1.1.1.44). Catalysed by 6-phosphogluconate dehydrogenase: A8713_15755, A8713_26875, A8713_28350. Alternatively: 6-Phospho-D-gluconate + NAD+ <=> D-Ribulose 5-phosphate + CO2 + NADH + H+ (R10221, EC 1.1.1.343). Catalysed by 6-phosphogluconate dehydrogenase: A8713_15755, A8713_26875, A8713_28350.
Step 4: D-Ribulose 5-phosphate <=> D-Xylulose 5-phosphate (R01529, EC 5.1.3.1). Catalysed by ribulose-phosphate 3-epimerase: A8713_04980.
Step 5: From the product of step 3: D-Ribulose 5-phosphate <=> D-Ribose 5-phosphate. D-Ribose 5-phosphate <=> D-Ribulose 5-phosphate (R01056, EC 5.3.1.6). Catalysed by ribose 5-phosphate isomerase B: A8713_10380, A8713_27820.
Step 6: D-Ribose 5-phosphate + D-Xylulose 5-phosphate <=> Sedoheptulose 7-phosphate + D-Glyceraldehyde 3-phosphate. Sedoheptulose 7-phosphate + D-Glyceraldehyde 3-phosphate <=> D-Ribose 5-phosphate + D-Xylulose 5-phosphate (R01641, EC 2.2.1.1). Catalysed by transketolase: A8713_07145, A8713_26485, A8713_26900, A8713_27550, A8713_27555, A8713_31050, A8713_31055.
Step 7: Sedoheptulose 7-phosphate + D-Glyceraldehyde 3-phosphate <=> D-Erythrose 4-phosphate + D-Fructose 6-phosphate (R08575, EC 2.2.1.2). Catalysed by transaldolase: A8713_07150, A8713_26895.
Step 8: D-Erythrose 4-phosphate + D-Xylulose 5-phosphate <=> D-Fructose 6-phosphate + D-Glyceraldehyde 3-phosphate. D-Fructose 6-phosphate + D-Glyceraldehyde 3-phosphate <=> D-Erythrose 4-phosphate + D-Xylulose 5-phosphate (R01067, EC 2.2.1.1). Catalysed by transketolase: A8713_07145, A8713_26485, A8713_26900, A8713_27550, A8713_27555, A8713_31050, A8713_31055.
Step 9: D-Fructose 6-phosphate <=> alpha-D-Glucose 6-phosphate. alpha-D-Glucose 6-phosphate <=> D-Fructose 6-phosphate (R13199, EC 5.3.1.9). Catalysed by glucose-6-phosphate isomerase: A8713_26880.
Step 10: alpha-D-Glucose 6-phosphate <=> beta-D-Glucose 6-phosphate (R02739, EC 5.3.1.9). Catalysed by glucose-6-phosphate isomerase: A8713_26880.

Glycolysis (Embden-Meyerhof pathway), glucose => pyruvate (module M00001, complete in this genome)
Step 1: alpha-D-Glucose => alpha-D-Glucose 6-phosphate. ATP + alpha-D-Glucose <=> ADP + alpha-D-Glucose 6-phosphate (R01786, EC 2.7.1.2). Catalysed by glucokinase: A8713_03520, A8713_08055, A8713_13920, A8713_26135, A8713_27750. Alternatively: Polyphosphate + alpha-D-Glucose <=> Polyphosphate + alpha-D-Glucose 6-phosphate (R02189, EC 2.7.1.63). Catalysed by polyphosphate glucokinase: A8713_20290.
Step 2: alpha-D-Glucose 6-phosphate <=> D-Fructose 6-phosphate. Reaction R13199 (A8713_26880), as in step 9 of module M00004.
Step 3: D-Fructose 6-phosphate => D-Fructose 1,6-bisphosphate. ATP + D-Fructose 6-phosphate <=> ADP + D-Fructose 1,6-bisphosphate (R00756, EC 2.7.1.11). Catalysed by ATP-dependent phosphofructokinase / diphosphate-dependent phosphofructokinase: A8713_04045, A8713_08020, A8713_21880.
Step 4: D-Fructose 1,6-bisphosphate <=> Glycerone phosphate + D-Glyceraldehyde 3-phosphate (R01068, EC 4.1.2.13). Catalysed by fructose-bisphosphate aldolase, class II: A8713_03440, A8713_16770.
Step 5: Glycerone phosphate <=> D-Glyceraldehyde 3-phosphate. D-Glyceraldehyde 3-phosphate <=> Glycerone phosphate (R01015, EC 5.3.1.1). Catalysed by triosephosphate isomerase (TIM): A8713_07190.
Step 6: D-Glyceraldehyde 3-phosphate <=> 3-Phospho-D-glyceroyl phosphate. D-Glyceraldehyde 3-phosphate + Orthophosphate + NAD+ <=> 3-Phospho-D-glyceroyl phosphate + NADH + H+ (R01061, EC 1.2.1.12). Catalysed by glyceraldehyde 3-phosphate dehydrogenase (phosphorylating): A8713_07200, A8713_29955, A8713_30480.
Step 7: 3-Phospho-D-glyceroyl phosphate <=> 3-Phospho-D-glycerate. ATP + 3-Phospho-D-glycerate <=> ADP + 3-Phospho-D-glyceroyl phosphate (R01512, EC 2.7.2.3). Catalysed by phosphoglycerate kinase: pgk (A8713_07195).
Step 8: 3-Phospho-D-glycerate <=> 2-Phospho-D-glycerate. 2-Phospho-D-glycerate <=> 3-Phospho-D-glycerate (R01518, EC 5.4.2.11). Catalysed by 2,3-bisphosphoglycerate-dependent phosphoglycerate mutase: A8713_14195, gpmA (A8713_27450).
Step 9: 2-Phospho-D-glycerate <=> Phosphoenolpyruvate. 2-Phospho-D-glycerate <=> Phosphoenolpyruvate + H2O (R00658, EC 4.2.1.11). Catalysed by enolase 1/2/3: A8713_12585, A8713_27455.
Step 10: Phosphoenolpyruvate => Pyruvate. ATP + Pyruvate <=> ADP + Phosphoenolpyruvate (R00200, EC 2.7.1.40). Catalysed by pyruvate kinase: A8713_07500, A8713_21865.

Citrate cycle (TCA cycle, Krebs cycle) (module M00009, complete in this genome)
Step 1: Acetyl-CoA + Oxaloacetate <=> Citrate. Citrate + CoA <=> Acetyl-CoA + H2O + Oxaloacetate (R00351, EC 2.3.3.1, 2.3.3.5). Catalysed by citrate synthase: A8713_10880, A8713_13535, A8713_24735.
Step 2: Citrate => Isocitrate. Citrate <=> cis-Aconitate + H2O (R01325, EC 4.2.1.3). Catalysed by aconitate hydratase: A8713_25015. Then: Isocitrate <=> cis-Aconitate + H2O (R01900, EC 4.2.1.3). Catalysed by aconitate hydratase: A8713_25015. Alternatively: Citrate <=> Isocitrate (R01324, EC 4.2.1.3). Catalysed by aconitate hydratase: A8713_25015.
Step 3: Isocitrate => 2-Oxoglutarate. Isocitrate + NADP+ <=> Oxalosuccinate + NADPH + H+ (R01899, EC 1.1.1.42). Catalysed by isocitrate dehydrogenase: A8713_28155. Then: Oxalosuccinate <=> 2-Oxoglutarate + CO2 (R00268, EC 1.1.1.42). Catalysed by isocitrate dehydrogenase: A8713_28155. Alternatively: Isocitrate + NADP+ <=> 2-Oxoglutarate + CO2 + NADPH + H+ (R00267, EC 1.1.1.42). Catalysed by isocitrate dehydrogenase: A8713_28155.
Step 4: 2-Oxoglutarate + Enzyme N6-(lipoyl)lysine => [Dihydrolipoyllysine-residue succinyltransferase] S-succinyldihydrolipoyllysine. 2-Oxoglutarate + Thiamin diphosphate <=> 3-Carboxy-1-hydroxypropyl-ThPP + CO2 (R00621, EC 1.2.4.2). Catalysed by multifunctional 2-oxoglutarate metabolism enzyme: kgd (A8713_21345). Then: 3-Carboxy-1-hydroxypropyl-ThPP + Enzyme N6-(lipoyl)lysine <=> [Dihydrolipoyllysine-residue succinyltransferase] S-succinyldihydrolipoyllysine + Thiamin diphosphate (R03316, EC 1.2.4.2). Catalysed by multifunctional 2-oxoglutarate metabolism enzyme: kgd. Alternatively: 2-Oxoglutarate + Enzyme N6-(lipoyl)lysine <=> [Dihydrolipoyllysine-residue succinyltransferase] S-succinyldihydrolipoyllysine + CO2 (R01700, EC 1.2.4.2). Catalysed by multifunctional 2-oxoglutarate metabolism enzyme: kgd.
Step 5: [Dihydrolipoyllysine-residue succinyltransferase] S-succinyldihydrolipoyllysine => Succinyl-CoA + Enzyme N6-(dihydrolipoyl)lysine. Succinyl-CoA + Enzyme N6-(dihydrolipoyl)lysine <=> CoA + [Dihydrolipoyllysine-residue succinyltransferase] S-succinyldihydrolipoyllysine (R02570, EC 2.3.1.61). Catalysed by multifunctional 2-oxoglutarate metabolism enzyme: kgd.
Step 6: Enzyme N6-(dihydrolipoyl)lysine => Enzyme N6-(lipoyl)lysine. Enzyme N6-(dihydrolipoyl)lysine + NAD+ <=> Enzyme N6-(lipoyl)lysine + NADH + H+ (R07618, EC 1.8.1.4). Catalysed by dihydrolipoyl dehydrogenase: A8713_08335, A8713_30475.
Alternative to steps 4-5: 2-Oxoglutarate <=> Succinyl-CoA. 2 Reduced ferredoxin + Succinyl-CoA + CO2 + 2 H+ <=> 2 Oxidized ferredoxin + 2-Oxoglutarate + CoA (R01197, EC 1.2.7.11, 1.2.7.3). Catalysed by 2-oxoglutarate/2-oxoacid ferredoxin oxidoreductase subunit alpha: A8713_18340; 2-oxoglutarate/2-oxoacid ferredoxin oxidoreductase subunit beta: A8713_31710.
Step 7: Succinyl-CoA <=> Succinate. ATP + Succinate + CoA <=> ADP + Orthophosphate + Succinyl-CoA (R00405, EC 6.2.1.5). Catalysed by succinyl-CoA synthetase alpha subunit: A8713_19220; succinyl-CoA synthetase beta subunit: A8713_19215.
Step 8: Succinate <=> Fumarate. Quinone + Succinate <=> Hydroquinone + Fumarate (R02164, EC 1.3.5.1). Catalysed by succinate dehydrogenase flavoprotein subunit: A8713_19495, sdhA (A8713_28605); succinate dehydrogenase iron-sulfur subunit: A8713_19490, A8713_28610; succinate dehydrogenase cytochrome b subunit: A8713_19505, A8713_28600; succinate dehydrogenase membrane anchor subunit: A8713_19500.
Step 9: Fumarate <=> (S)-Malate. (S)-Malate <=> Fumarate + H2O (R01082, EC 4.2.1.2). Catalysed by fumarate hydratase, class I: A8713_20250; fumarate hydratase, class II: aspA (A8713_20245).
Step 10: (S)-Malate <=> Oxaloacetate. (S)-Malate + NAD+ <=> Oxaloacetate + NADH + H+ (R00342, EC 1.1.1.37). Catalysed by malate dehydrogenase: A8713_19320.

Methylcitrate cycle (module M00982, complete in this genome)
Step 1: Oxaloacetate + Propanoyl-CoA <=> 2-Methylcitrate. 2-Methylcitrate + CoA <=> Propanoyl-CoA + Oxaloacetate + H2O (R00931, EC 2.3.3.5). Catalysed by 2-methylcitrate synthase: A8713_24735.
Step 2: 2-Methylcitrate => 2-Methyl-trans-aconitate. Reaction R11263. No gene is listed for this step.
Step 3: 2-Methyl-trans-aconitate => (Z)-But-2-ene-1,2,3-tricarboxylate. Reaction R11264. No gene is listed for this step.
Alternative to steps 2-3: 2-Methylcitrate => (Z)-But-2-ene-1,2,3-tricarboxylate. 2-Methylcitrate <=> (Z)-But-2-ene-1,2,3-tricarboxylate + H2O (R04424, EC 4.2.1.79). Catalysed by 2-methylcitrate dehydratase: A8713_24725.
Step 4: (Z)-But-2-ene-1,2,3-tricarboxylate <=> (2S,3R)-3-Hydroxybutane-1,2,3-tricarboxylate. (2S,3R)-3-Hydroxybutane-1,2,3-tricarboxylate <=> (Z)-But-2-ene-1,2,3-tricarboxylate + H2O (R04425, EC 4.2.1.99). Catalysed by aconitate hydratase A / 2-methylisocitrate dehydratase: A8713_25015.
Step 5: (2S,3R)-3-Hydroxybutane-1,2,3-tricarboxylate <=> Succinate. (2S,3R)-3-Hydroxybutane-1,2,3-tricarboxylate <=> Pyruvate + Succinate (R00409, EC 4.1.3.30). Catalysed by methylisocitrate lyase: A8713_24730.
Step 6: Succinate <=> Fumarate. Reaction R02164 (A8713_19495, sdhA, A8713_19490, A8713_28610, A8713_19505, A8713_28600, A8713_19500), as in step 8 of module M00009.
Step 7: Fumarate <=> (S)-Malate. Reaction R01082 (A8713_20250, aspA), as in step 9 of module M00009.
Step 8: (S)-Malate <=> Oxaloacetate. Reaction R00342 (A8713_19320), as in step 10 of module M00009.

Glycine cleavage system (module M00621, complete in this genome)
Step 1: Glycine + Lipoylprotein <=> [Protein]-S8-aminomethyldihydrolipoyllysine + CO2 (R03425, EC 1.4.4.2). Catalysed by glycine cleavage system P protein (glycine dehydrogenase): A8713_04565.
Step 2: [Protein]-S8-aminomethyldihydrolipoyllysine + Tetrahydrofolate <=> Dihydrolipoylprotein + 5,10-Methylenetetrahydrofolate + Ammonia (R04125, EC 2.1.2.10). Catalysed by glycine cleavage system T protein (aminomethyltransferase): A8713_22145.
Step 3: Dihydrolipoylprotein => Lipoylprotein. Dihydrolipoylprotein + NAD+ <=> Lipoylprotein + NADH + H+ (R03815, EC 1.8.1.4). Catalysed by dihydrolipoyl dehydrogenase: A8713_08335, A8713_30475.
Step 4: From the substrate of step 2: Glycine + Tetrahydrofolate => Ammonia + 5,10-Methylenetetrahydrofolate. Glycine + Tetrahydrofolate + NAD+ <=> 5,10-Methylenetetrahydrofolate + Ammonia + CO2 + NADH + H+ (R01221, EC 1.4.1.27). Catalysed by glycine cleavage system P protein (glycine dehydrogenase): A8713_04565; dihydrolipoyl dehydrogenase: A8713_08335, A8713_30475; glycine cleavage system T protein (aminomethyltransferase): A8713_22145; glycine cleavage system H protein: A8713_22140.

Serine biosynthesis, glycerate-3P => serine (module M00020, complete in this genome)
Step 1: 3-Phospho-D-glycerate => 3-Phosphonooxypyruvate. 3-Phospho-D-glycerate + NAD+ <=> 3-Phosphonooxypyruvate + NADH + H+ (R01513, EC 1.1.1.95). Catalysed by D-3-phosphoglycerate dehydrogenase / 2-oxoglutarate reductase: A8713_22375.
Step 2: 3-Phosphonooxypyruvate => O-Phospho-L-serine. O-Phospho-L-serine + 2-Oxoglutarate <=> 3-Phosphonooxypyruvate + L-Glutamate (R04173, EC 2.6.1.52). Catalysed by phosphoserine aminotransferase: A8713_13590.
Step 3: O-Phospho-L-serine => L-Serine. O-Phospho-L-serine + H2O <=> L-Serine + Orthophosphate (R00582, EC 3.1.3.3). Catalysed by phosphoserine phosphatase: A8713_06615.

Propanoyl-CoA metabolism, propanoyl-CoA => succinyl-CoA (module M00741, complete in this genome)
Step 1: Propanoyl-CoA => (S)-Methylmalonyl-CoA. ATP + Propanoyl-CoA + HCO3- <=> ADP + Orthophosphate + (S)-Methylmalonyl-CoA (R01859, EC 6.4.1.3). Catalysed by acetyl-CoA/propionyl-CoA/long-chain acyl-CoA carboxylase, biotin carboxylase, biotin carboxyl carrier protein: A8713_19755; propionyl-CoA/long-chain acyl-CoA carboxylase carboxyl transferase subunit: A8713_19775; acyl-CoA carboxylase epsilon subunit: A8713_19770.
Step 2: (S)-Methylmalonyl-CoA => (R)-Methylmalonyl-CoA. (R)-Methylmalonyl-CoA <=> (S)-Methylmalonyl-CoA (R02765, EC 5.1.99.1). Catalysed by methylmalonyl-CoA/ethylmalonyl-CoA epimerase: A8713_21770.
Step 3: (R)-Methylmalonyl-CoA <=> Succinyl-CoA (R00833, EC 5.4.99.2). Catalysed by methylmalonyl-CoA mutase: A8713_27900, A8713_27905; methylmalonyl-CoA mutase, N-terminal domain: A8713_19550.

Phosphate acetyltransferase-acetate kinase pathway, acetyl-CoA => acetate (module M00579, complete in this genome)
Step 1: Acetyl-CoA <=> Acetyl phosphate. Acetyl-CoA + Orthophosphate <=> CoA + Acetyl phosphate (R00230, EC 2.3.1.8). Catalysed by phosphate acetyltransferase: A8713_21875.
Step 2: Acetyl phosphate <=> Acetate. ATP + Acetate <=> ADP + Acetyl phosphate (R00315, EC 2.7.2.1). Catalysed by acetate kinase: A8713_21870.

Reductive pentose phosphate cycle (Calvin cycle) (module M00165, partly present)
Step 1: CO2 + D-Ribulose 1,5-bisphosphate => 3-Phospho-D-glycerate. Reaction R00024. No gene is listed for this step.
Step 2: 3-Phospho-D-glycerate <=> 3-Phospho-D-glyceroyl phosphate. Reaction R01512 (pgk), as in step 7 of module M00001.
Step 3: 3-Phospho-D-glyceroyl phosphate <=> D-Glyceraldehyde 3-phosphate. Reaction R01061 (A8713_07200, A8713_29955, A8713_30480), as in step 6 of module M00001.
Step 4: D-Glyceraldehyde 3-phosphate <=> Glycerone phosphate. Reaction R01015 (A8713_07190), as in step 5 of module M00001.
Step 5: D-Glyceraldehyde 3-phosphate + Glycerone phosphate <=> D-Fructose 1,6-bisphosphate. Reaction R01068 (A8713_03440, A8713_16770), as in step 4 of module M00001.
Step 6: D-Fructose 1,6-bisphosphate => D-Fructose 6-phosphate. D-Fructose 1,6-bisphosphate + H2O <=> D-Fructose 6-phosphate + Orthophosphate (R00762, EC 3.1.3.11). Catalysed by fructose-1,6-bisphosphatase II: A8713_20265.
Step 7: D-Fructose 6-phosphate + D-Glyceraldehyde 3-phosphate <=> D-Erythrose 4-phosphate + D-Xylulose 5-phosphate. Reaction R01067 (A8713_07145, A8713_26485, A8713_26900, A8713_27550, A8713_27555, A8713_31050, A8713_31055), as in step 8 of module M00004.
Step 8: D-Erythrose 4-phosphate + Glycerone phosphate => Sedoheptulose 1,7-bisphosphate. Sedoheptulose 1,7-bisphosphate <=> Glycerone phosphate + D-Erythrose 4-phosphate (R01829, EC 4.1.2.13). Catalysed by fructose-bisphosphate aldolase, class II: A8713_03440, A8713_16770.
Step 9: From the product of step 7: D-Erythrose 4-phosphate + D-Fructose 6-phosphate <=> Sedoheptulose 7-phosphate + D-Glyceraldehyde 3-phosphate. Reaction R08575 (A8713_07150, A8713_26895), as in step 7 of module M00004.
Step 10: From the product of step 8: Sedoheptulose 1,7-bisphosphate => Sedoheptulose 7-phosphate. Reaction R01845. No gene is listed for this step.
Step 11: Sedoheptulose 7-phosphate + D-Glyceraldehyde 3-phosphate <=> D-Ribose 5-phosphate + D-Xylulose 5-phosphate. Reaction R01641 (A8713_07145, A8713_26485, A8713_26900, A8713_27550, A8713_27555, A8713_31050, A8713_31055), as in step 6 of module M00004.
Step 12: D-Ribose 5-phosphate <=> D-Ribulose 5-phosphate. Reaction R01056 (A8713_10380, A8713_27820), as in step 5 of module M00004.
Step 13: From the product of step 11: D-Xylulose 5-phosphate <=> D-Ribulose 5-phosphate. Reaction R01529 (A8713_04980), as in step 4 of module M00004.
Step 14: D-Ribulose 5-phosphate => D-Ribulose 1,5-bisphosphate. Reaction R01523. No gene is listed for this step.

Reductive citrate cycle (Arnon-Buchanan cycle) (module M00173, partly present)
Step 1: Acetyl-CoA <=> Pyruvate. 2 Reduced ferredoxin + Acetyl-CoA + CO2 + 2 H+ <=> 2 Oxidized ferredoxin + Pyruvate + CoA (R01196, EC 1.2.7.11). Catalysed by 2-oxoglutarate/2-oxoacid ferredoxin oxidoreductase subunit alpha: A8713_18340; 2-oxoglutarate/2-oxoacid ferredoxin oxidoreductase subunit beta: A8713_31710.
Step 2: Pyruvate => Phosphoenolpyruvate. ATP + Pyruvate + Orthophosphate <=> AMP + Phosphoenolpyruvate + Diphosphate (R00206, EC 2.7.9.1). Catalysed by pyruvate, orthophosphate dikinase: A8713_09645.
Step 3: Phosphoenolpyruvate => Oxaloacetate. Orthophosphate + Oxaloacetate <=> H2O + Phosphoenolpyruvate + CO2 (R00345, EC 4.1.1.31). Catalysed by phosphoenolpyruvate carboxylase: A8713_12710.
Alternative to steps 2-3: Pyruvate => Oxaloacetate. ATP + Pyruvate + HCO3- <=> ADP + Orthophosphate + Oxaloacetate (R00344, EC 6.4.1.1). Catalysed by pyruvate carboxylase: A8713_30045.
Step 4: Oxaloacetate <=> (S)-Malate. Reaction R00342 (A8713_19320), as in step 10 of module M00009.
Step 5: (S)-Malate <=> Fumarate. Reaction R01082 (A8713_20250, aspA), as in step 9 of module M00009.
Step 6: Fumarate <=> Succinate. Reaction R02164 (A8713_19495, sdhA, A8713_19490, A8713_28610, A8713_19505, A8713_28600, A8713_19500), as in step 8 of module M00009.
Step 7: Succinate <=> Succinyl-CoA. Reaction R00405 (A8713_19220, A8713_19215), as in step 7 of module M00009.
Step 8: Succinyl-CoA <=> 2-Oxoglutarate. Reaction R01197 (A8713_18340, A8713_31710), as in the alternative to steps 4-5 of module M00009.
Step 9: 2-Oxoglutarate <=> Isocitrate. Reaction R00267 (A8713_28155), as in step 3 of module M00009.
Step 10: Isocitrate => cis-Aconitate. Reaction R01900 (A8713_25015), as in step 2 of module M00009.
Step 11: cis-Aconitate => Citrate. Reaction R01325 (A8713_25015), as in step 2 of module M00009.
Step 12: Citrate => (3S)-Citryl-CoA. Reaction R01322. No gene is listed for this step.
Step 13: (3S)-Citryl-CoA => Oxaloacetate + Acetyl-CoA. Reaction R00354. No gene is listed for this step.

Semi-phosphorylative Entner-Doudoroff pathway, gluconate => glycerate-3P (module M00308, partly present)
Step 1: D-Gluconic acid => 2-Dehydro-3-deoxy-D-gluconate. Reaction R01538. No gene is listed for this step.
Step 2: 2-Dehydro-3-deoxy-D-gluconate => 2-Dehydro-3-deoxy-6-phospho-D-gluconate. ATP + 2-Dehydro-3-deoxy-D-gluconate <=> ADP + 2-Dehydro-3-deoxy-6-phospho-D-gluconate (R01541, EC 2.7.1.45). Catalysed by 2-dehydro-3-deoxygluconokinase: A8713_20035.
Step 3: 2-Dehydro-3-deoxy-6-phospho-D-gluconate <=> D-Glyceraldehyde 3-phosphate + Pyruvate (R05605, EC 4.1.2.14). Catalysed by 2-dehydro-3-deoxyphosphogluconate aldolase / (4S)-4-hydroxy-2-oxoglutarate aldolase: A8713_08860.
Step 4: D-Glyceraldehyde 3-phosphate <=> 3-Phospho-D-glyceroyl phosphate. Reaction R01061 (A8713_07200, A8713_29955, A8713_30480), as in step 6 of module M00001.
Step 5: 3-Phospho-D-glyceroyl phosphate <=> 3-Phospho-D-glycerate. Reaction R01512 (pgk), as in step 7 of module M00001.

Further reactions
Acetyl-CoA => Malonyl-CoA. ATP + Acetyl-CoA + HCO3- <=> ADP + Orthophosphate + Malonyl-CoA (R00742, EC 6.4.1.2). Catalysed by acetyl-CoA/propionyl-CoA/long-chain acyl-CoA carboxylase, biotin carboxylase, biotin carboxyl carrier protein: A8713_19755.
3-Hydroxypropionyl-CoA => Propenoyl-CoA. 3-Hydroxypropionyl-CoA <=> Propenoyl-CoA + H2O (R03045, EC 4.2.1.17). Catalysed by 3-hydroxyacyl-CoA dehydrogenase / enoyl-CoA hydratase / 3-hydroxybutyryl-CoA epimerase: A8713_27215.
Crotonoyl-CoA <=> (S)-3-Hydroxybutanoyl-CoA. (S)-3-Hydroxybutanoyl-CoA <=> Crotonoyl-CoA + H2O (R03026, EC 4.2.1.17). Catalysed by 3-hydroxyacyl-CoA dehydrogenase / enoyl-CoA hydratase / 3-hydroxybutyryl-CoA epimerase: A8713_27215.
(S)-3-Hydroxybutanoyl-CoA <=> Acetoacetyl-CoA. (S)-3-Hydroxybutanoyl-CoA + NAD+ <=> Acetoacetyl-CoA + NADH + H+ (R01975, EC 1.1.1.35). Catalysed by 3-hydroxyacyl-CoA dehydrogenase / enoyl-CoA hydratase / 3-hydroxybutyryl-CoA epimerase: A8713_27215.
Acetoacetyl-CoA <=> Acetyl-CoA. 2 Acetyl-CoA <=> CoA + Acetoacetyl-CoA (R00238, EC 2.3.1.9). Catalysed by acetyl-CoA C-acetyltransferase: A8713_12500, A8713_18100, A8713_21775, A8713_27210.
(2S)-Ethylmalonyl-CoA <=> (2R)-Ethylmalonyl-CoA (R09979, EC 5.1.99.1). Catalysed by methylmalonyl-CoA/ethylmalonyl-CoA epimerase: A8713_21770.
(2R)-Ethylmalonyl-CoA <=> (2S)-Methylsuccinyl-CoA (R09292, EC 5.4.99.63). Catalysed by ethylmalonyl-CoA mutase: A8713_26355.
Hydrogen peroxide => Oxygen. 2 Hydrogen peroxide <=> Oxygen + 2 H2O (R00009, EC 1.11.1.6). Catalysed by catalase: A8713_02150, A8713_21010, A8713_25890, A8713_29760, A8713_31140.
Glycine => L-Serine. 5,10-Methylenetetrahydrofolate + Glycine + H2O <=> Tetrahydrofolate + L-Serine (R00945, EC 2.1.2.1). Catalysed by glycine hydroxymethyltransferase: A8713_19390, A8713_21605, A8713_22135.
(S)-Malate <=> Pyruvate. (S)-Malate + NAD+ <=> Pyruvate + CO2 + NADH + H+ (R00214, EC 1.1.1.38). Catalysed by malate dehydrogenase (oxaloacetate-decarboxylating): A8713_11900, A8713_21310.
Acetate => Acetyl-CoA. ATP + Acetate + CoA <=> AMP + Diphosphate + Acetyl-CoA (R00235, EC 6.2.1.1). Catalysed by acetyl-CoA synthetase: A8713_17095, A8713_25830.
10-Formyltetrahydrofolate => 5,10-Methenyltetrahydrofolate. 5,10-Methenyltetrahydrofolate + H2O <=> 10-Formyltetrahydrofolate + H+ (R01655, EC 3.5.4.9). Catalysed by methylenetetrahydrofolate dehydrogenase (NADP+) / methenyltetrahydrofolate cyclohydrolase: A8713_19300, A8713_29565.
5,10-Methenyltetrahydrofolate => 5,10-Methylenetetrahydrofolate. 5,10-Methylenetetrahydrofolate + NADP+ <=> 5,10-Methenyltetrahydrofolate + NADPH (R01220, EC 1.5.1.5). Catalysed by methylenetetrahydrofolate dehydrogenase (NADP+) / methenyltetrahydrofolate cyclohydrolase: A8713_19300, A8713_29565.
5,10-Methylenetetrahydrofolate => 5-Methyltetrahydrofolate. 5-Methyltetrahydrofolate + NAD+ <=> 5,10-Methylenetetrahydrofolate + NADH + H+ (R07168, EC 1.5.1.54). Catalysed by methylenetetrahydrofolate reductase (NADH): A8713_07940.
3-Oxopropanoate => Acetyl-CoA. 3-Oxopropanoate + CoA + NAD+ <=> Acetyl-CoA + CO2 + NADH + H+ (R00705, EC 1.2.1.18, 1.2.1.27). Catalysed by malonate-semialdehyde dehydrogenase (acetylating) / methylmalonate-semialdehyde dehydrogenase: A8713_10850, A8713_24675.
3-Oxopropanoate => Acetyl-CoA. 3-Oxopropanoate + CoA + NADP+ <=> Acetyl-CoA + CO2 + NADPH + H+ (R00706, EC 1.2.1.18). Catalysed by malonate-semialdehyde dehydrogenase (acetylating) / methylmalonate-semialdehyde dehydrogenase: A8713_10850, A8713_24675.
O-Acetyl-L-serine + Hydrogen sulfide => L-Cysteine. O-Acetyl-L-serine + Hydrogen sulfide <=> L-Cysteine + Acetate (R00897, EC 2.5.1.47). Catalysed by cysteine synthase: A8713_03385.
D-Ribose 5-phosphate <=> 5-Phospho-alpha-D-ribose 1-diphosphate. ATP + D-Ribose 5-phosphate <=> AMP + 5-Phospho-alpha-D-ribose 1-diphosphate (R01049, EC 2.7.6.1). Catalysed by ribose-phosphate pyrophosphokinase: A8713_12690, A8713_29290.
2-Oxoglutarate <=> L-Glutamate. L-Glutamate + NADP+ + H2O <=> 2-Oxoglutarate + Ammonia + NADPH + H+ (R00248, EC 1.4.1.3). Catalysed by glutamate dehydrogenase (NAD(P)+): A8713_31420.
(S)-Malate <=> Acetyl-CoA + Glyoxylate. (S)-Malate + CoA <=> Acetyl-CoA + H2O + Glyoxylate (R00472, EC 2.3.3.9). Catalysed by malate synthase: A8713_26030.
Pyruvate => Acetyl-CoA. Pyruvate + CoA + NAD+ <=> Acetyl-CoA + CO2 + NADH + H+ (R00209, EC 1.2.1.104). Catalysed by pyruvate dehydrogenase E1 component: A8713_08350, A8713_09265; dihydrolipoyl dehydrogenase: A8713_08335, A8713_30475; pyruvate dehydrogenase E2 component (dihydrolipoyllysine-residue acetyltransferase): A8713_08340.
Crotonoyl-CoA => Butanoyl-CoA. Butanoyl-CoA + NADP+ <=> Crotonoyl-CoA + NADPH + H+ (R09738, EC 1.3.1.86). Catalysed by crotonyl-CoA reductase: A8713_26360.
(S)-3-Hydroxybutanoyl-CoA <=> Acetoacetyl-CoA. (S)-3-Hydroxybutanoyl-CoA + NADP+ <=> Acetoacetyl-CoA + NADPH + H+ (R01976, EC 1.1.1.157). Catalysed by 3-hydroxybutyryl-CoA dehydrogenase: A8713_01520, A8713_05570, A8713_16025, A8713_21705, A8713_26370.
2-Oxoglutarate => Succinyl-CoA. 2-Oxoglutarate + CoA + NAD+ <=> Succinyl-CoA + CO2 + NADH + H+ (R08549, EC 1.2.1.105). Catalysed by dihydrolipoyl dehydrogenase: A8713_08335, A8713_30475; multifunctional 2-oxoglutarate metabolism enzyme: kgd.
alpha-D-Glucose 6-phosphate <=> beta-D-Fructose 6-phosphate (R02740, EC 5.3.1.9). Catalysed by glucose-6-phosphate isomerase: A8713_26880.
L-Serine => Ammonia + Pyruvate. L-Serine <=> Pyruvate + Ammonia (R00220, EC 4.3.1.17, 4.3.1.19). Catalysed by L-serine dehydratase: A8713_22130; threonine dehydratase: A8713_02525, A8713_19860.
Formate => CO2. Formate + NAD+ <=> H+ + CO2 + NADH (R00519, EC 1.17.1.9). Catalysed by formate dehydrogenase major subunit: A8713_02045, A8713_02050; formate dehydrogenase iron-sulfur subunit: A8713_02035.
D-Gluconic acid => 6-Phospho-D-gluconate. ATP + D-Gluconic acid <=> ADP + 6-Phospho-D-gluconate (R01737, EC 2.7.1.12). Catalysed by gluconokinase: A8713_06020.
Formaldehyde => Formate. Formaldehyde + NAD+ + H2O <=> Formate + NADH + H+ (R00604, EC 1.2.1.46). Catalysed by glutathione-independent formaldehyde dehydrogenase: A8713_11305.
Formaldehyde => Formate. S-(Hydroxymethyl)glutathione + NAD+ <=> S-Formylglutathione + NADH + H+ (R06983, EC 1.1.1.284). Catalysed by S-(hydroxymethyl)glutathione dehydrogenase / alcohol dehydrogenase: A8713_06145.

Modules complete in this genome
Serine biosynthesis, glycerate-3P => serine (M00020)
Citrate cycle, first carbon oxidation, oxaloacetate => 2-oxoglutarate (M00010)
Citrate cycle, second carbon oxidation, 2-oxoglutarate => oxaloacetate (M00011)
Glycolysis, core module involving three-carbon compounds (M00002)
Pentose phosphate pathway (Pentose phosphate cycle) (M00004)
PRPP biosynthesis, ribose-5P => PRPP (M00005)
Pentose phosphate pathway, oxidative phase, glucose-6P => ribulose-5P (M00006)
Glycolysis (Embden-Meyerhof pathway), glucose => pyruvate (M00001)
Pentose phosphate pathway, non-oxidative phase, fructose-6P => ribose-5P (M00007)
Citrate cycle (TCA cycle, Krebs cycle) (M00009)
Propanoyl-CoA metabolism, propanoyl-CoA => succinyl-CoA (M00741)
Glycine cleavage system (M00621)
Phosphate acetyltransferase-acetate kinase pathway, acetyl-CoA => acetate (M00579)
CAM (Crassulacean acid metabolism), dark (M00168)
Pyruvate oxidation, pyruvate => acetyl-CoA (M00307)
Methylcitrate cycle (M00982)
